One subsystem of iYLI647 (yanglu12/FBA_Analysis), a genome-scale metabolic model of Yarrowia lipolytica CLIB122: 24 reactions.

- O2 + Hexadecanedioyl-Coa -> Hydrogen_peroxide + Enoyl-hexadecanedioyl-Coa in the peroxisome. acyl-CoA oxidase (hexadecanedioyl-CoA), peroxisomal, no gene assigned.
- H2O + Enoyl-hexadecanedioyl-Coa <-> Hydroxy-hexadecanedioyl-Coa in the peroxisome. 3-hydroxyacyl-CoA dehydratase (3-hydroxyhexadecanedioyl-CoA), peroxisomal, no gene assigned.
- NAD+ + Hydroxy-hexadecanedioyl-Coa <-> H + Nicotinamide adenine dinucleotide reduced + Oxo-hexadecanedioyl-Coa in the peroxisome. 3-hydroxyacyl-CoA dehydrogenase (3-oxohexadecanedioyl-CoA), peroxisomal, no gene assigned.
- Coenzyme_A + Oxo-hexadecanedioyl-Coa -> Acetyl_CoA + Tetradecanedioyl-Coa in the peroxisome. acetyl-CoA C-acetyltransferase (hexadecanedioyl-CoA), peroxisomal, no gene assigned.
- O2 + Tetradecanedioyl-Coa -> Hydrogen_peroxide + Enoyl-tetradecanedioyl-Coa in the peroxisome. acyl-CoA oxidase (tetradecanedioyl-CoA), peroxisomal, no gene assigned.
- H2O + Enoyl-tetradecanedioyl-Coa <-> Hydroxy-tetradecanedioyl-Coa in the peroxisome. 3-hydroxyacyl-CoA dehydratase (3-hydroxytetradecanedioyl-CoA), peroxisomal, no gene assigned.
- NAD+ + Hydroxy-tetradecanedioyl-Coa <-> H + Nicotinamide adenine dinucleotide reduced + Oxo-tetradecanedioyl-Coa in the peroxisome. 3-hydroxyacyl-CoA dehydrogenase (3-oxotetradecanedioyl-CoA), peroxisomal, no gene assigned.
- Coenzyme_A + Oxo-tetradecanedioyl-Coa -> Acetyl_CoA + Dodecanedioyl-Coa in the peroxisome. acetyl-CoA C-acetyltransferase (tetradecanedioyl-CoA), peroxisomal, no gene assigned.
- O2 + Dodecanedioyl-Coa -> Hydrogen_peroxide + Enoyl-dodecanedioyl-Coa in the peroxisome. acyl-CoA oxidase (dodecanedioyl-CoA), peroxisomal, no gene assigned.
- H2O + Enoyl-dodecanedioyl-Coa <-> Hydroxy-dodecanedioyl-Coa in the peroxisome. 3-hydroxyacyl-CoA dehydratase (3-hydroxydodecanedioyl-CoA), peroxisomal, no gene assigned.
- NAD+ + Hydroxy-dodecanedioyl-Coa <-> H + Nicotinamide adenine dinucleotide reduced + Oxo-dodecanedioyl-Coa in the peroxisome. 3-hydroxyacyl-CoA dehydrogenase (3-oxododecanedioyl-CoA), peroxisomal, no gene assigned.
- Coenzyme_A + Oxo-dodecanedioyl-Coa -> Acetyl_CoA + Decanedioyl-Coa in the peroxisome. acetyl-CoA C-acetyltransferase (dodecanedioyl-CoA), peroxisomal, no gene assigned.
- O2 + Decanedioyl-Coa -> Hydrogen_peroxide + Enoyl-decanedioyl-Coa in the peroxisome. acyl-CoA oxidase (decanedioyl-CoA), peroxisomal, no gene assigned.
- H2O + Enoyl-decanedioyl-Coa <-> Hydroxy-decanedioyl-Coa in the peroxisome. 3-hydroxyacyl-CoA dehydratase (3-hydroxydodecanedioyl-CoA), peroxisomal, no gene assigned.
- NAD+ + Hydroxy-decanedioyl-Coa <-> H + Nicotinamide adenine dinucleotide reduced + Oxo-decanedioyl-Coa in the peroxisome. 3-hydroxyacyl-CoA dehydrogenase (3-oxodecanedioyl-CoA), peroxisomal, no gene assigned.
- Coenzyme_A + Oxo-decanedioyl-Coa -> Acetyl_CoA + Octanedioyl-Coa in the peroxisome. acetyl-CoA C-acetyltransferase (decanedioyl-CoA), peroxisomal, no gene assigned.
- O2 + Octanedioyl-Coa -> Hydrogen_peroxide + Enoyl-octanedioyl-Coa in the peroxisome. acyl-CoA oxidase (octanedioyl-CoA), peroxisomal, no gene assigned.
- H2O + Enoyl-octanedioyl-Coa <-> Hydroxy-octanedioyl-Coa in the peroxisome. 3-hydroxyacyl-CoA dehydratase (3-hydroxyoctanedioyl-CoA), peroxisomal, no gene assigned.
- NAD+ + Hydroxy-octanedioyl-Coa <-> H + Nicotinamide adenine dinucleotide reduced + Oxo-octanedioyl-Coa in the peroxisome. 3-hydroxyacyl-CoA dehydrogenase (3-oxooctanedioyl-CoA), peroxisomal, no gene assigned.
- Coenzyme_A + Oxo-octanedioyl-Coa -> Acetyl_CoA + adipoyl-Coa in the peroxisome. acetyl-CoA C-acetyltransferase (octanedioyl-CoA), peroxisomal, no gene assigned.
- O2 + adipoyl-Coa -> Hydrogen_peroxide + Enoyl-adipoyl-Coa in the peroxisome. acyl-CoA oxidase (adipoyl-CoA), peroxisomal, no gene assigned.
- H2O + Enoyl-adipoyl-Coa <-> Hydroxy-adipoyl-Coa in the peroxisome. 3-hydroxyacyl-CoA dehydratase (3-hydroxyadipoyl-CoA), peroxisomal, no gene assigned.
- NAD+ + Hydroxy-adipoyl-Coa <-> H + Nicotinamide adenine dinucleotide reduced + Oxo-adipoyl-Coa in the peroxisome. 3-hydroxyacyl-CoA dehydrogenase (3-oxoadipoyl-CoA), peroxisomal, no gene assigned.
- Coenzyme_A + Oxo-adipoyl-Coa -> Acetyl_CoA + Succinyl_CoA in the peroxisome. acetyl-CoA C-acetyltransferase (adipoyl-CoA), peroxisomal, no gene assigned.

Subsystem: Dicarboxylic acid degradation